Mismatch repair - Lactobacillus delbrueckii subsp. bulgaricus ATCC BAA-365
KEGG pathway lbu03430
Organism: Lactobacillus delbrueckii subsp. bulgaricus ATCC BAA-365 (Prokaryotes > Bacteria > Bacilli > Lactobacillus)
Genes are placed on KEGG's reference pathway by orthology. The organism may not use every step.
Class: Genetic Information Processing > Replication and repair

[Genes]
LBUL_1495: DNA mismatch repair protein MutS [K03555]
LBUL_1482: MutS family ATPase [K07456]
LBUL_1494: DNA mismatch repair protein MutL [K03572]
LBUL_0413: ATP-dependent DNA helicase PcrA [K03657; EC 5.6.2.4]
LBUL_1784: Superfamily I DNA and RNA helicase [K03657; EC 5.6.2.4]
LBUL_1319: Exodeoxyribonuclease VII large subunit [K03601; EC 3.1.11.6]
LBUL_1318: Exodeoxyribonuclease VII small subunit [K03602; EC 3.1.11.6]
LBUL_1223: exonuclease RecJ [K07462; EC 3.1.-.-]
LBUL_0008: single-strand binding protein [K03111]
LBUL_0760: DNA polymerase III catalytic subunit, DnaE type [K02337; EC 2.7.7.7]
LBUL_1246: DNA polymerase III catalytic subunit, PolC type [K03763; EC 2.7.7.7]
LBUL_0002: DNA polymerase III, beta subunit [K02338; EC 2.7.7.7]
LBUL_1515: DNA polymerase III, gamma/tau subunit [K02343; EC 2.7.7.7]
LBUL_0704: DNA polymerase III, delta subunit [K02340; EC 2.7.7.7]
LBUL_1509: DNA replication ATPase [K02341; EC 2.7.7.7]
LBUL_0576: DNA polymerase III, epsilon subunit related 3'-5' exonuclease [K02342; EC 2.7.7.7]
LBUL_1080: DNA polymerase III, epsilon subunit related 3'-5' exonuclease [K02342; EC 2.7.7.7]
LBUL_0414: NAD-dependent DNA ligase [K01972; EC 6.5.1.2]
